One subsystem of AGORA2 Escherichia coli O103H2 str CVM9450, a genome-scale metabolic model of Escherichia coli O103H2 str CVM9450, version 2.01: 13 reactions and 20 genes.

reaction | equation | compartment | EC | gene rule | PMID
D-Glutamate hydro-lyase (cyclizing) | D-Glutamate <=> 5-Oxo-D-proline + H2O | cytosol | - | BD93_RS05310 | -
glutamate racemase | D-Glutamate <=> L-glutamate | cytosol | 5.1.1.3 | 1165941.3.3313.peg | -
4-aminobutyrate transaminase | 4-Aminobutanoate + 2-Oxoglutarate <=> L-glutamate + Succinic semialdehyde | cytosol | 2.6.1.19 | BD93_RS26230 or BD93_RS06040 | -
L-Alanine Transaminase | 2-Oxoglutarate + L-alanine <=> L-glutamate + Pyruvate | cytosol | 2.6.1.2 | 1165941.3.2925.peg | -
ATP:L-glutamate 1-phosphotransferase | ATP + L-glutamate + H+ <=> ADP + L-Glutamyl 1-phosphate | cytosol | - | WP_000111269.1 or BD93_RS24775 | -
Glutamine Synthetase | ATP + L-glutamate + Ammonium => ADP + L-glutamine + H+ + phosphate | cytosol | 6.3.1.2 | 1165941.3.3736_18.peg | -
glutaminase | L-glutamine + H2O => L-glutamate + Ammonium | cytosol | 1.4.1.13, 1.4.7.1, 3.5.1.2, 3.5.1.38, 4.3.3.6, 6.3.4.2, 6.3.5.2, 6.3.5.4, 6.3.5.5 | 1165941.3.2098.peg or 1165941.3.383.peg | -
Glutamate Decarboxylase | L-glutamate + H+ => 4-Aminobutanoate + CO2 | cytosol | 4.1.1.15 | BD93_RS08315 or (WP_001295380.1 or WP_000978651.1) | -
glutamate dehydrogenase (NADP) | L-glutamate + H2O + NADP+ <=> 2-Oxoglutarate + H+ + NADPH + Ammonium | cytosol | 1.4.1.4 | 1165941.3.1820_8.peg | -
L-Glutamate:NADP+ oxidoreductase (transaminating) | 2 L-glutamate + NADP+ <=> 2-Oxoglutarate + L-glutamine + H+ + NADPH | cytosol | 1.4.1.13 | BD93_RS22740 and (BD93_RS05250 or BD93_RS22745) | -
glutamate synthase (NADH2) | 2-Oxoglutarate + L-glutamine + H+ + NADH => 2 L-glutamate + NAD+ | cytosol | 1.4.1.13 | 1165941.3.735_2.peg or 1165941.3.736_1.peg | -
1-pyrroline-5-carboxylate dehydrogenase | 1-Pyrroline-5-carboxylate + 2 H2O + NAD+ => L-glutamate + H+ + NADH | cytosol | 1.5.1.12 | BD93_RS13290 | -
1-pyrroline-5-carboxylate dehydrogenase | L-Glutamate 5-semialdehyde + H2O + NAD+ => L-glutamate + 2 H+ + NADH | cytosol | 1.5.1.12 | BD93_RS13290 | -

Genes: BD93_RS26230, BD93_RS06040, 1165941.3.2925.peg, WP_000111269.1, BD93_RS24775, 1165941.3.3736_18.peg, BD93_RS08315, WP_001295380.1, WP_000978651.1, 1165941.3.1820_8.peg, BD93_RS05310, 1165941.3.2098.peg, 1165941.3.383.peg, BD93_RS22740, BD93_RS05250, BD93_RS22745, 1165941.3.3313.peg, 1165941.3.735_2.peg, 1165941.3.736_1.peg, BD93_RS13290

Subsystem: Glutamate metabolism